Transport, extracellular in Streptococcus agalactiae BSU253 (part 1 of 3)
Subsystem of AGORA2 Streptococcus agalactiae BSU253, a genome-scale metabolic model of Streptococcus agalactiae BSU253, version 2.01. It holds 473 reactions and 133 genes.

1. Transport of D-Glucuronate (in),1-hydroxy S-ibuprofen-glucuronide
   1-hydroxy S-ibuprofen-glucuronide [extracellular space] → 1-hydroxy S-ibuprofen-glucuronide [cytosol]
   Genes: 1105281.3.955_58.peg or 1105281.3.956_58.peg

2. beta-glucuronidase reaction product export,1-hydroxy S-ibuprofen
   1-hydroxy S-ibuprofen [cytosol] → 1-hydroxy S-ibuprofen [extracellular space]

3. transport of D-Glucuronate 1-OH-midazolam-glucuronide
   1-OH-midazolam-glucuronide [extracellular space] → 1-OH-midazolam-glucuronide [cytosol]
   Genes: 1105281.3.955_58.peg or 1105281.3.956_58.peg

4. beta-glucuronidase reaction product export 1-OH-midazolam
   1-OH-midazolam [cytosol] → 1-OH-midazolam [extracellular space]

5. transport of D-Glucuronate 2-hydroxy-atorvastatin-acyl-glucuronide
   2-hydroxy-atorvastatin-acyl-glucuronide [extracellular space] → 2-hydroxy-atorvastatin-acyl-glucuronide [cytosol]
   Genes: 1105281.3.955_58.peg or 1105281.3.956_58.peg

6. beta-glucuronidase reaction product export 2-hydroxy-atorvastatin-acid / ortho-hydroxy-atorvastatin acid
   2-hydroxy-atorvastatin-acid / ortho-hydroxy-atorvastatin acid [cytosol] → 2-hydroxy-atorvastatin-acid / ortho-hydroxy-atorvastatin acid [extracellular space]

7. transport of D-Glucuronate 2-hydroxy-atorvastatin-lactone-glucuronide
   2-hydroxy-atorvastatin-lactone-glucuronide [extracellular space] → 2-hydroxy-atorvastatin-lactone-glucuronide [cytosol]
   Genes: 1105281.3.955_58.peg or 1105281.3.956_58.peg

8. beta-glucuronidase reaction product export 2-hydroxy-atorvastatin-lactone / ortho-hydroxy-atorvastatin lactone
   2-hydroxy-atorvastatin-lactone / ortho-hydroxy-atorvastatin lactone [cytosol] → 2-hydroxy-atorvastatin-lactone / ortho-hydroxy-atorvastatin lactone [extracellular space]

9. Transport of D-Glucuronate (in),2-hydroxy S-ibuprofen-glucuronide
   2-hydroxy S-ibuprofen-glucuronide [extracellular space] → 2-hydroxy S-ibuprofen-glucuronide [cytosol]
   Genes: 1105281.3.955_58.peg or 1105281.3.956_58.peg

10. beta-glucuronidase reaction product export,2-hydroxy-S-ibuprofen
   2-hydroxy-S-ibuprofen [cytosol] → 2-hydroxy-S-ibuprofen [extracellular space]

11. transport of D-Glucuronate 2-Hydroxy Carbamazepine Glucuronide
   2-Hydroxy Carbamazepine Glucuronide [extracellular space] → 2-Hydroxy Carbamazepine Glucuronide [cytosol]
   Genes: 1105281.3.955_58.peg or 1105281.3.956_58.peg

12. beta-glucuronidase reaction product export 2-Hydroxycarbamazepine
   2-Hydroxycarbamazepine [cytosol] → 2-Hydroxycarbamazepine [extracellular space]

13. transport of D-Glucuronate 2-Hydroxymetronidazole Glucuronide
   2-Hydroxymetronidazole Glucuronide [extracellular space] → 2-Hydroxymetronidazole Glucuronide [cytosol]
   Genes: 1105281.3.955_58.peg or 1105281.3.956_58.peg

14. beta-glucuronidase reaction product export 2-Hydroxymetronidazole
   2-Hydroxymetronidazole [cytosol] → 2-Hydroxymetronidazole [extracellular space]

15. Transport of D-Glucuronate (in),3-hydroxy S-ibuprofen-glucuronide
   3-hydroxy S-ibuprofen-glucuronide [extracellular space] → 3-hydroxy S-ibuprofen-glucuronide [cytosol]
   Genes: 1105281.3.955_58.peg or 1105281.3.956_58.peg

16. beta-glucuronidase reaction product export,3-hydroxy S-ibuprofen
   3-hydroxy S-ibuprofen [cytosol] → 3-hydroxy S-ibuprofen [extracellular space]

17. beta-glucuronidase reaction product export 3-methoxy-acetaminophen
   3-methoxy-acetaminophen [cytosol] → 3-methoxy-acetaminophen [extracellular space]

18. transport of D-Glucuronate 3-Hydroxy Carbamazepine Glucuronide
   3-Hydroxy Carbamazepine Glucuronide [extracellular space] → 3-Hydroxy Carbamazepine Glucuronide [cytosol]
   Genes: 1105281.3.955_58.peg or 1105281.3.956_58.peg

19. beta-glucuronidase reaction product export 3-Hydroxycarbamazepine
   3-Hydroxycarbamazepine [cytosol] → 3-Hydroxycarbamazepine [extracellular space]

20. transport of D-Glucuronate 3-Hydroxydesloratadine Glucuronide
   3-Hydroxydesloratadine Glucuronide [extracellular space] → 3-Hydroxydesloratadine Glucuronide [cytosol]
   Genes: 1105281.3.955_58.peg or 1105281.3.956_58.peg

21. beta-glucuronidase reaction product export 3-Hydroxydesloratadine
   3-Hydroxydesloratadine [cytosol] → 3-Hydroxydesloratadine [extracellular space]

22. transport of D-Glucuronate 3-Hydroxy N-Desethylamiodarone Glucuronide (3-Hydroxy_MDEA_Glc) (M15)
   3-Hydroxy N-Desethylamiodarone Glucuronide (3-Hydroxy_MDEA_Glc) (M15) [extracellular space] → 3-Hydroxy N-Desethylamiodarone Glucuronide (3-Hydroxy_MDEA_Glc) (M15) [cytosol]
   Genes: 1105281.3.955_58.peg or 1105281.3.956_58.peg

23. beta-glucuronidase reaction product export 3-Hydroxy N-Desethylamiodarone (3-Hydroxy_MDEA) (M8)
   3-Hydroxy N-Desethylamiodarone (3-Hydroxy_MDEA) (M8) [cytosol] → 3-Hydroxy N-Desethylamiodarone (3-Hydroxy_MDEA) (M8) [extracellular space]

24. transport of D-Glucuronate 3-Hydroxymorphinan O-Glucuronide
   3-Hydroxymorphinan O-Glucuronide [extracellular space] → 3-Hydroxymorphinan O-Glucuronide [cytosol]
   Genes: 1105281.3.955_58.peg or 1105281.3.956_58.peg

25. beta-glucuronidase reaction product export 3-Hydroxymorphinan
   3-Hydroxymorphinan [cytosol] → 3-Hydroxymorphinan [extracellular space]

26. transport of D-Glucuronate 4-Dehydroxytempol 1-O-Glucuronide
   4-Dehydroxytempol 1-O-Glucuronide [extracellular space] → 4-Dehydroxytempol 1-O-Glucuronide [cytosol]
   Genes: 1105281.3.955_58.peg or 1105281.3.956_58.peg

27. beta-glucuronidase reaction product export 4-Dehydroxytempol
   4-Dehydroxytempol [cytosol] → 4-Dehydroxytempol [extracellular space]

28. transport of D-Glucuronate 4-OH-midazolam-glucuronide
   4-OH-midazolam-glucuronide [extracellular space] → 4-OH-midazolam-glucuronide [cytosol]
   Genes: 1105281.3.955_58.peg or 1105281.3.956_58.peg

29. beta-glucuronidase reaction product export 4-OH-midazolam
   4-OH-midazolam [cytosol] → 4-OH-midazolam [extracellular space]

30. transport of D-Glucuronate 4-Hydroxydiclofenac Glucuronide
   4-Hydroxydiclofenac Glucuronide [extracellular space] → 4-Hydroxydiclofenac Glucuronide [cytosol]
   Genes: 1105281.3.955_58.peg or 1105281.3.956_58.peg

31. beta-glucuronidase reaction product export 4-Hydroxydiclofenac
   4-Hydroxydiclofenac [cytosol] → 4-Hydroxydiclofenac [extracellular space]

32. transport of D-Glucuronate 4-Hydroxybenzyl Ketoprofen Glucuronide
   4-Hydroxybenzyl Ketoprofen Glucuronide [extracellular space] → 4-Hydroxybenzyl Ketoprofen Glucuronide [cytosol]
   Genes: 1105281.3.955_58.peg or 1105281.3.956_58.peg

33. beta-glucuronidase reaction product export 4-Hydroxybenzyl Ketoprofen
   4-Hydroxybenzyl Ketoprofen [cytosol] → 4-Hydroxybenzyl Ketoprofen [extracellular space]

34. transport of D-Glucuronate 4-Hydroxy Levamisole Glucuronide
   4-Hydroxy Levamisole Glucuronide [extracellular space] → 4-Hydroxy Levamisole Glucuronide [cytosol]
   Genes: 1105281.3.955_58.peg or 1105281.3.956_58.peg

35. beta-glucuronidase reaction product export 4-Hydroxy Levamisole (M1)
   4-Hydroxy Levamisole (M1) [cytosol] → 4-Hydroxy Levamisole (M1) [extracellular space]

36. transport of D-Glucuronate 4-Hydroxymethamphetamine Glucuronide
   4-Hydroxymethamphetamine Glucuronide [extracellular space] → 4-Hydroxymethamphetamine Glucuronide [cytosol]
   Genes: 1105281.3.955_58.peg or 1105281.3.956_58.peg

37. beta-glucuronidase reaction product export 4-Hydroxymethamphetamine
   4-Hydroxymethamphetamine [cytosol] → 4-Hydroxymethamphetamine [extracellular space]

38. transport of D-Glucuronate 4-Hydroxypropranolol Glucuronide
   4-Hydroxypropranolol Glucuronide [extracellular space] → 4-Hydroxypropranolol Glucuronide [cytosol]
   Genes: 1105281.3.955_58.peg or 1105281.3.956_58.peg

39. beta-glucuronidase reaction product export 4-Hydroxypropanolol
   4-Hydroxypropanolol [cytosol] → 4-Hydroxypropanolol [extracellular space]

40. transport of D-Glucuronate 4-Hydroxy Triazolam Glucuronide
   4-Hydroxy Triazolam Glucuronide [extracellular space] → 4-Hydroxy Triazolam Glucuronide [cytosol]
   Genes: 1105281.3.955_58.peg or 1105281.3.956_58.peg

41. beta-glucuronidase reaction product export 4-Hydroxytriazolam
   4-Hydroxytriazolam [cytosol] → 4-Hydroxytriazolam [extracellular space]

42. transport of D-Glucuronate 4-Hydroxyvoriconazole Glucuronide
   4-Hydroxyvoriconazole Glucuronide [extracellular space] → 4-Hydroxyvoriconazole Glucuronide [cytosol]
   Genes: 1105281.3.955_58.peg or 1105281.3.956_58.peg

43. beta-glucuronidase reaction product export 4-Hydroxyvoriconazole
   4-Hydroxyvoriconazole [cytosol] → 4-Hydroxyvoriconazole [extracellular space]

44. transport of D-Glucuronate 5-hydroxy-fluvastatin-glucuronide
   5-hydroxy-fluvastatin-glucuronide [extracellular space] → 5-hydroxy-fluvastatin-glucuronide [cytosol]
   Genes: 1105281.3.955_58.peg or 1105281.3.956_58.peg

45. beta-glucuronidase reaction product export 5-hydroxy-fluvastatin
   5-hydroxy-fluvastatin [cytosol] → 5-hydroxy-fluvastatin [extracellular space]

46. transport of D-Glucuronate 5-Hydroxy-Sulfapyridine-O-Glucuronide
   5-Hydroxy-Sulfapyridine-O-Glucuronide [extracellular space] → 5-Hydroxy-Sulfapyridine-O-Glucuronide [cytosol]
   Genes: 1105281.3.955_58.peg or 1105281.3.956_58.peg

47. beta-glucuronidase reaction product export 5-Hydroxy-Sulfapyridine
   5-Hydroxy-Sulfapyridine [cytosol] → 5-Hydroxy-Sulfapyridine [extracellular space]

48. transport of D-Glucuronate 6-beta-OH-gliclazide-glucuronide
   6-beta-OH-gliclazide-glucuronide [extracellular space] → 6-beta-OH-gliclazide-glucuronide [cytosol]
   Genes: 1105281.3.955_58.peg or 1105281.3.956_58.peg

49. beta-glucuronidase reaction product export 6-beta-OH-gliclazide
   6-beta-OH-gliclazide [cytosol] → 6-beta-OH-gliclazide [extracellular space]

50. transport of D-Glucuronate 6-hydroxy-fluvastatin-glucuronide
   6-hydroxy-fluvastatin-glucuronide [extracellular space] → 6-hydroxy-fluvastatin-glucuronide [cytosol]
   Genes: 1105281.3.955_58.peg or 1105281.3.956_58.peg

51. beta-glucuronidase reaction product export 6-hydroxy-fluvastatin
   6-hydroxy-fluvastatin [cytosol] → 6-hydroxy-fluvastatin [extracellular space]

52. Transport of D-Glucuronate (in),7-beta-OH-gliclazide-glucuronide
   7-beta-OH-gliclazide-glucuronide [extracellular space] → 7-beta-OH-gliclazide-glucuronide [cytosol]
   Genes: 1105281.3.955_58.peg or 1105281.3.956_58.peg

53. beta-glucuronidase reaction product export,7-beta-OH-gliclazide
   7-beta-OH-gliclazide [cytosol] → 7-beta-OH-gliclazide [extracellular space]

54. transport of D-Glucuronate 7-hydroxy-Efavirenz Glucuronide
   7-hydroxy-Efavirenz Glucuronide [extracellular space] → 7-hydroxy-Efavirenz Glucuronide [cytosol]
   Genes: 1105281.3.955_58.peg or 1105281.3.956_58.peg

55. beta-glucuronidase reaction product export 7-hydroxy-Efavirenz
   7-hydroxy-Efavirenz [cytosol] → 7-hydroxy-Efavirenz [extracellular space]

56. transport of D-Glucuronate 8 14-Dihydroxyefavirenz Glucuronide
   8,14-Dihydroxyefavirenz Glucuronide [extracellular space] → 8,14-Dihydroxyefavirenz Glucuronide [cytosol]
   Genes: 1105281.3.955_58.peg or 1105281.3.956_58.peg

57. beta-glucuronidase reaction product export 8 14-Dihydroxyefavirenz
   8,14-Dihydroxyefavirenz [cytosol] → 8,14-Dihydroxyefavirenz [extracellular space]

58. transport of D-Glucuronate 8-hydroxy-Efavirenz Glucuronide
   8-hydroxy-Efavirenz Glucuronide [extracellular space] → 8-hydroxy-Efavirenz Glucuronide [cytosol]
   Genes: 1105281.3.955_58.peg or 1105281.3.956_58.peg

59. beta-glucuronidase reaction product export 8-hydroxy-Efavirenz
   8-hydroxy-Efavirenz [cytosol] → 8-hydroxy-Efavirenz [extracellular space]

60. Acetaldehyde Reversible Transport
   Acetaldehyde [extracellular space] ⇌ Acetaldehyde [cytosol]

61. N-acetylglucosamine transport via proton symport irreversible
   N-acetyl-D-glucosamine [extracellular space] + H+ [extracellular space] → N-acetyl-D-glucosamine [cytosol] + H+ [cytosol]

62. N-Acetyl-D-glucosamine transport via PEP:Pyr PTS, EC 2.7.1.69
   N-acetyl-D-glucosamine [extracellular space] + Phosphoenolpyruvate [cytosol] → N-acetyl-D-glucosamine 6-phosphate(2-) [cytosol] + Pyruvate [cytosol]
   Genes: SAG0098_RS113880 and unknown genes

63. transport of D-Glucuronate Acetaminophen glucuronide
   Acetaminophen glucuronide [extracellular space] → Acetaminophen glucuronide [cytosol]
   Genes: 1105281.3.955_58.peg or 1105281.3.956_58.peg

64. transport of D-Glucuronate Acetaminophen Glucuronide
   Acetaminophen Glucuronide [extracellular space] → Acetaminophen Glucuronide [cytosol]
   Genes: 1105281.3.955_58.peg or 1105281.3.956_58.peg

65. beta-glucuronidase reaction product export Acetaminophen
   acetaminophen/ paracetamol [cytosol] → acetaminophen/ paracetamol [extracellular space]

66. N-acetylneuraminic acid uptake via ABC transporter
   N-acetylneuraminate [extracellular space] + ATP [cytosol] + H2O [cytosol] → N-acetylneuraminate [cytosol] + ADP [cytosol] + H+ [cytosol] + phosphate [cytosol]

67. R acetoin diffusion
   (R)-Acetoin [extracellular space] ⇌ (R)-Acetoin [cytosol]

68. transport of D-Glucuronate Acetyl 4-Aminobenzoylglycine Glucuronide
   Acetyl 4-Aminobenzoylglycine Glucuronide [extracellular space] → Acetyl 4-Aminobenzoylglycine Glucuronide [cytosol]
   Genes: 1105281.3.955_58.peg or 1105281.3.956_58.peg

69. beta-glucuronidase reaction product export Acetyl 4-Aminobenzoylglycine
   Acetyl 4-Aminobenzoylglycine [cytosol] → Acetyl 4-Aminobenzoylglycine [extracellular space]

70. acetate transporter
   Acetate [extracellular space] ⇌ Acetate [cytosol]

71. Adenosylcobalamin transport via ABC system
   Adenosylcobalamin [extracellular space] + ATP [cytosol] + H2O [cytosol] → Adenosylcobalamin [cytosol] + ADP [cytosol] + H+ [cytosol] + phosphate [cytosol]
   Genes: 1105281.3.1016_58.peg

72. L-alanyl-L-aspartate transport via ABC system
   L-alanyl-L-aspartate [extracellular space] + ATP [cytosol] + H2O [cytosol] → ADP [cytosol] + L-alanyl-L-aspartate [cytosol] + H+ [cytosol] + phosphate [cytosol]
   Genes: SAG0098_RS111655 or (SAG0098_RS110910 or SAG0098_RS111645) or (SAG0098_RS110915 or SAG0098_RS111650) or SAG0098_RS111635

73. L-alanyl-L-glutamine transport via ABC system
   L-alanyl-L-glutamine [extracellular space] + ATP [cytosol] + H2O [cytosol] → ADP [cytosol] + L-alanyl-L-glutamine [cytosol] + H+ [cytosol] + phosphate [cytosol]
   Genes: SAG0098_RS111655 or (SAG0098_RS110910 or SAG0098_RS111645) or (SAG0098_RS110915 or SAG0098_RS111650) or SAG0098_RS111635

74. L-alanyl-L-glutamate transport via ABC system
   L-alanyl-L-glutamate [extracellular space] + ATP [cytosol] + H2O [cytosol] → ADP [cytosol] + L-alanyl-L-glutamate [cytosol] + H+ [cytosol] + phosphate [cytosol]
   Genes: SAG0098_RS111655 or (SAG0098_RS110910 or SAG0098_RS111645) or (SAG0098_RS111650 or SAG0098_RS110915) or SAG0098_RS111635

75. L-alanylglycine transport via ABC system
   L-alanylglycine [extracellular space] + ATP [cytosol] + H2O [cytosol] → ADP [cytosol] + L-alanylglycine [cytosol] + H+ [cytosol] + phosphate [cytosol]
   Genes: SAG0098_RS111655 or (SAG0098_RS110910 or SAG0098_RS111645) or (SAG0098_RS111650 or SAG0098_RS110915) or SAG0098_RS111635

76. L-alanyl-L-histidine transport via ABC system
   L-alanyl-L-histidine [extracellular space] + ATP [cytosol] + H2O [cytosol] → ADP [cytosol] + L-alanyl-L-histidine [cytosol] + H+ [cytosol] + phosphate [cytosol]
   Genes: SAG0098_RS111655 or (SAG0098_RS110910 or SAG0098_RS111645) or (SAG0098_RS111650 or SAG0098_RS110915) or SAG0098_RS111635

77. L-alanyl-L-leucine transport via ABC system
   L-alanyl-L-leucine [extracellular space] + ATP [cytosol] + H2O [cytosol] → ADP [cytosol] + L-alanyl-L-leucine [cytosol] + H+ [cytosol] + phosphate [cytosol]
   Genes: SAG0098_RS111655 or (SAG0098_RS110910 or SAG0098_RS111645) or (SAG0098_RS111650 or SAG0098_RS110915) or SAG0098_RS111635

78. L-alanyl-L-threonine transport via ABC system
   L-alanyl-L-threonine [extracellular space] + ATP [cytosol] + H2O [cytosol] → ADP [cytosol] + L-alanyl-L-threonine [cytosol] + H+ [cytosol] + phosphate [cytosol]
   Genes: SAG0098_RS111655 or (SAG0098_RS110910 or SAG0098_RS111645) or (SAG0098_RS111650 or SAG0098_RS110915) or SAG0098_RS111635

79. L-Alanine Reversible Transport via Proton Symport
   L-alanine [extracellular space] + H+ [extracellular space] ⇌ L-alanine [cytosol] + H+ [cytosol]

80. transport of D-Glucuronate 4-Hydroxyalprazolam Glucuronide
   4-Hydroxyalprazolam Glucuronide [extracellular space] → 4-Hydroxyalprazolam Glucuronide [cytosol]
   Genes: 1105281.3.955_58.peg or 1105281.3.956_58.peg

81. beta-glucuronidase reaction product export 4-Hydroxyalprazolam
   4-Hydroxyalprazolam [cytosol] → 4-Hydroxyalprazolam [extracellular space]

82. transport of D-Glucuronate Alpha-Hydroxyalprazolam Glucuronide
   Alpha-Hydroxyalprazolam Glucuronide [extracellular space] → Alpha-Hydroxyalprazolam Glucuronide [cytosol]
   Genes: 1105281.3.955_58.peg or 1105281.3.956_58.peg

83. beta-glucuronidase reaction product export Alpha-Hydroxyalprazolam
   Alpha-Hydroxyalprazolam [cytosol] → Alpha-Hydroxyalprazolam [extracellular space]

84. transport of D-Glucuronate Desmethylalfentanil Glucuronide (AM14 Glucuronide)
   Desmethylalfentanil Glucuronide (AM14 Glucuronide) [extracellular space] → Desmethylalfentanil Glucuronide (AM14 Glucuronide) [cytosol]
   Genes: 1105281.3.955_58.peg or 1105281.3.956_58.peg

85. beta-glucuronidase reaction product export Desmethylalfentanil (AM14)
   Desmethylalfentanil (AM14) [cytosol] → Desmethylalfentanil (AM14) [extracellular space]

86. beta-glucuronidase reaction product export AM1c (cyclosporine)
   AM1c (cyclosporine) [cytosol] → AM1c (cyclosporine) [extracellular space]

87. transport of D-Glucuronate AM1c-glucuronide (cyclosporine)
   AM1c-glucuronide (cyclosporine) [extracellular space] → AM1c-glucuronide (cyclosporine) [cytosol]
   Genes: 1105281.3.955_58.peg or 1105281.3.956_58.peg

88. transport of D-Glucuronate N-(4-Hydroxyphenyl)Propanamide Glucuronide (AM5 Glucuronide)
   N-(4-Hydroxyphenyl)Propanamide Glucuronide (AM5 Glucuronide) [extracellular space] → N-(4-Hydroxyphenyl)Propanamide Glucuronide (AM5 Glucuronide) [cytosol]
   Genes: 1105281.3.955_58.peg or 1105281.3.956_58.peg

89. beta-glucuronidase reaction product export N-(4-Hydroxyphenyl)Propanamide (AM5)
   N-(4-Hydroxyphenyl)Propanamide (AM5) [cytosol] → N-(4-Hydroxyphenyl)Propanamide (AM5) [extracellular space]

90. transport of D-Glucuronate Desmethylnoralfentanil Glucuronide (AM6 Glucuronide)
   Desmethylnoralfentanil Glucuronide (AM6 Glucuronide) [extracellular space] → Desmethylnoralfentanil Glucuronide (AM6 Glucuronide) [cytosol]
   Genes: 1105281.3.955_58.peg or 1105281.3.956_58.peg

91. beta-glucuronidase reaction product export Desmethylnoralfentanil (AM6)
   Desmethylnoralfentanil (AM6) [cytosol] → Desmethylnoralfentanil (AM6) [extracellular space]

92. transport of D-Glucuronate Carboxylamiodarone Glucuronide (M19)
   Carboxylamiodarone Glucuronide (M19) [extracellular space] → Carboxylamiodarone Glucuronide (M19) [cytosol]
   Genes: 1105281.3.955_58.peg or 1105281.3.956_58.peg

93. beta-glucuronidase reaction product export Carboxylamiodarone (M12)
   Carboxylamiodarone (M12) [cytosol] → Carboxylamiodarone (M12) [extracellular space]

94. transport of D-Glucuronate Amiodarone Glucuronide (M16)
   Amiodarone Glucuronide (M16) [extracellular space] → Amiodarone Glucuronide (M16) [cytosol]
   Genes: 1105281.3.955_58.peg or 1105281.3.956_58.peg

95. beta-glucuronidase reaction product export Amiodarone
   Amiodarone [cytosol] → Amiodarone [extracellular space]

96. transport of D-Glucuronate Amantadine M6 Glucuronide
   Amantadine M6 Glucuronide [extracellular space] → Amantadine M6 Glucuronide [cytosol]
   Genes: 1105281.3.955_58.peg or 1105281.3.956_58.peg

97. beta-glucuronidase reaction product export Oxidation Product Of M3 M6
   Oxidation Product Of M3 M6 [cytosol] → Oxidation Product Of M3 M6 [extracellular space]

98. transport of D-Glucuronate 4-Aminobenzoylglycine Glucuronide
   4-Aminobenzoylglycine Glucuronide [extracellular space] → 4-Aminobenzoylglycine Glucuronide [cytosol]
   Genes: 1105281.3.955_58.peg or 1105281.3.956_58.peg

99. beta-glucuronidase reaction product export 4-Aminobenzoylglycine
   4-Aminobenzoylglycine [cytosol] → 4-Aminobenzoylglycine [extracellular space]

100. arbutin transport via PEP:Pyr PTS
   Arbutin [extracellular space] + Phosphoenolpyruvate [cytosol] → Arbutin 6-phosphate [cytosol] + Pyruvate [cytosol]
   Genes: (SAG0098_RS114025 or SAG0098_RS117265) and (SAG0098_RS114025 or SAG0098_RS117265) and SAG0098_RS113880 and (SAG0098_RS114025 or SAG0098_RS117265) and unknown gene

101. L-arabinose transport via ABC system, EC 3.6.3.17
   L-arabinose [extracellular space] + ATP [cytosol] + H2O [cytosol] → ADP [cytosol] + L-arabinose [cytosol] + H+ [cytosol] + phosphate [cytosol]
   Genes: SAG0098_RS115720

102. L-arginine transport via ABC system, EC 3.6.3.21
   L-arginine [extracellular space] + ATP [cytosol] + H2O [cytosol] → ADP [cytosol] + L-arginine [cytosol] + H+ [cytosol] + phosphate [cytosol]
   Genes: 1105281.3.1555_30.peg

103. Y+Lat2 Utilized Transport
   L-arginine [extracellular space] + Ornithine [cytosol] ⇌ L-arginine [cytosol] + Ornithine [extracellular space]
   Genes: 1105281.3.211.peg or 1105281.3.253.peg

104. L arginine transport in via proton symport
   L-arginine [extracellular space] + H+ [extracellular space] → L-arginine [cytosol] + H+ [cytosol]

105. arsenobetaine transport in via ABC system
   Arsenobetaine [extracellular space] + ATP [cytosol] + H2O [cytosol] → ADP [cytosol] + Arsenobetaine [cytosol] + H+ [cytosol] + phosphate [cytosol]
   Genes: SAG0098_RS111985 and SAG0098_RS111985 and SAG0098_RS111990

106. arsenobetaine transport in via proton symport
   Arsenobetaine [extracellular space] + H+ [extracellular space] ⇌ Arsenobetaine [cytosol] + H+ [cytosol]
   Genes: SAG0098_RS01000000119130 or SAG0098_RS117045

107. L-asparagine reversible transport via proton symport
   L-asparagine [extracellular space] + H+ [extracellular space] ⇌ L-asparagine [cytosol] + H+ [cytosol]

108. L-aspartate reversible transport via proton symport
   L-aspartate [extracellular space] + H+ [extracellular space] ⇌ L-aspartate [cytosol] + H+ [cytosol]

109. beta-glucuronidase reaction product export atorvastatin-acid
   atorvastatin-acid [cytosol] → atorvastatin-acid [extracellular space]

110. transport of D-Glucuronate atorvastatin-acyl-glucuronide / G2
   atorvastatin-acyl-glucuronide / G2 [extracellular space] → atorvastatin-acyl-glucuronide / G2 [cytosol]
   Genes: 1105281.3.955_58.peg or 1105281.3.956_58.peg

111. transport of D-Glucuronate atorvastatin-ether-glucuronide -G1
   atorvastatin-ether-glucuronide -G1 [extracellular space] → atorvastatin-ether-glucuronide -G1 [cytosol]
   Genes: 1105281.3.955_58.peg or 1105281.3.956_58.peg

112. transport of D-Glucuronate atorvastatin-lactone-ether-glucuronide / G3
   atorvastatin-lactone-ether-glucuronide / G3 [extracellular space] → atorvastatin-lactone-ether-glucuronide / G3 [cytosol]
   Genes: 1105281.3.955_58.peg or 1105281.3.956_58.peg

113. beta-glucuronidase reaction product export atorvastatin-lactone
   atorvastatin-lactone [cytosol] → atorvastatin-lactone [extracellular space]

114. transport of D-Glucuronate Bis-(P-Hydroxy-Phenyl)-Pyridyl-2-Methane Glucuronide
   Bis-(P-Hydroxy-Phenyl)-Pyridyl-2-Methane Glucuronide [extracellular space] → Bis-(P-Hydroxy-Phenyl)-Pyridyl-2-Methane Glucuronide [cytosol]
   Genes: 1105281.3.955_58.peg or 1105281.3.956_58.peg

115. beta-glucuronidase reaction product export (Bis-(P-Hydroxyphenyl)-Pyridyl-2-Methane
   (Bis-(P-Hydroxyphenyl)-Pyridyl-2-Methane [cytosol] → (Bis-(P-Hydroxyphenyl)-Pyridyl-2-Methane [extracellular space]

116. beta-glucuronidase reaction product export BILR 355
   BILR 355 [cytosol] → BILR 355 [extracellular space]

117. transport of D-Glucuronate BILR M10
   BILR M10 [extracellular space] → BILR M10 [cytosol]
   Genes: 1105281.3.955_58.peg or 1105281.3.956_58.peg

118. transport of D-Glucuronate BILR M12
   BILR M12 [extracellular space] → BILR M12 [cytosol]
   Genes: 1105281.3.955_58.peg or 1105281.3.956_58.peg

119. beta-glucuronidase reaction product export BILR M14
   BILR M14 [cytosol] → BILR M14 [extracellular space]

120. transport of D-Glucuronate BILR M15
   BILR M15 [extracellular space] → BILR M15 [cytosol]
   Genes: 1105281.3.955_58.peg or 1105281.3.956_58.peg

121. transport of D-Glucuronate BILR M16
   BILR M16 [extracellular space] → BILR M16 [cytosol]
   Genes: 1105281.3.955_58.peg or 1105281.3.956_58.peg

122. beta-glucuronidase reaction product export BILR M7
   BILR M7 [cytosol] → BILR M7 [extracellular space]

123. transport of D-Glucuronate Bosentan Glucuronide
   Bosentan Glucuronide [extracellular space] → Bosentan Glucuronide [cytosol]
   Genes: 1105281.3.955_58.peg or 1105281.3.956_58.peg

124. beta-glucuronidase reaction product export Bosentan
   Bosentan [cytosol] → Bosentan [extracellular space]

125. Biotin transport via ABC system
   ATP [cytosol] + Biotin [extracellular space] + H2O [cytosol] → ADP [cytosol] + Biotin [cytosol] + H+ [cytosol] + phosphate [cytosol]
   Genes: 1105281.3.174_16.peg or 1105281.3.560_16.peg

126. transport of D-Glucuronate Benzoic acid glucuronide
   Benzoic Acid Glucuronide [extracellular space] → Benzoic Acid Glucuronide [cytosol]
   Genes: 1105281.3.955_58.peg or 1105281.3.956_58.peg

127. beta-glucuronidase reaction product export Benzoate
   benzoate [cytosol] → benzoate [extracellular space]

128. Transport of D-Glucuronate (in),S-carboxy ibuprofen glucuronide
   S-carboxy ibuprofen glucuronide [extracellular space] → S-carboxy ibuprofen glucuronide [cytosol]
   Genes: 1105281.3.955_58.peg or 1105281.3.956_58.peg

129. beta-glucuronidase reaction product export,S-carboxy ibuprofen
   S-carboxy ibuprofen [cytosol] → S-carboxy ibuprofen [extracellular space]

130. Calcium transport via proton antiport, irreversible
   calcium(2+) [extracellular space] + H+ [cytosol] → calcium(2+) [cytosol] + H+ [extracellular space]

131. transport of D-Glucuronate Carbamazepine Glucuronide
   Carbamazepine Glucuronide [extracellular space] → Carbamazepine Glucuronide [cytosol]
   Genes: 1105281.3.955_58.peg or 1105281.3.956_58.peg

132. beta-glucuronidase reaction product export Carbamazepine
   Carbamazepine [cytosol] → Carbamazepine [extracellular space]

133. transport of D-Glucuronate CD6168 Glucuronide
   CD6168 Glucuronide [extracellular space] → CD6168 Glucuronide [cytosol]
   Genes: 1105281.3.955_58.peg or 1105281.3.956_58.peg

134. beta-glucuronidase reaction product export CD6168
   CD6168 [cytosol] → CD6168 [extracellular space]

135. cellobiose transport via PEPPyr PTS
   cellobiose [extracellular space] + Phosphoenolpyruvate [cytosol] → 6-Phospho-beta-D-glucosyl-(1,4)-D-glucose [cytosol] + Pyruvate [cytosol]
   Genes: (SAG0098_RS117480 and SAG0098_RS117490) or SAG0098_RS117485

136. L-cysteinylglycine transport via ABC system
   ATP [cytosol] + L-cysteinylglycine [extracellular space] + H2O [cytosol] → ADP [cytosol] + L-cysteinylglycine [cytosol] + H+ [cytosol] + phosphate [cytosol]
   Genes: SAG0098_RS111655 or (SAG0098_RS110910 or SAG0098_RS111645) or (SAG0098_RS111650 or SAG0098_RS110915) or SAG0098_RS111635

137. transport of D-Glucuronate Chloramphenicol 3-Glucuronide
   Chloramphenicol 3-Glucuronide [extracellular space] → Chloramphenicol 3-Glucuronide [cytosol]
   Genes: 1105281.3.955_58.peg or 1105281.3.956_58.peg

138. choline transport via ABC system
   ATP [cytosol] + Choline [extracellular space] + H2O [cytosol] → ADP [cytosol] + Choline [cytosol] + H+ [cytosol] + phosphate [cytosol]
   Genes: SAG0098_RS117075 and SAG0098_RS117060 and SAG0098_RS117070 and SAG0098_RS117065

139. Choline ABC transport
   ATP [cytosol] + Choline sulfate [extracellular space] + H2O [cytosol] → ADP [cytosol] + Choline sulfate [cytosol] + H+ [cytosol] + phosphate [cytosol]
   Genes: SAG0098_RS117060 and SAG0098_RS117075 and SAG0098_RS117070 and SAG0098_RS117065

140. transport of D-Glucuronate Carboxycelecoxib Glucuronide
   Carboxycelecoxib Glucuronide [extracellular space] → Carboxycelecoxib Glucuronide [cytosol]
   Genes: 1105281.3.955_58.peg or 1105281.3.956_58.peg

141. beta-glucuronidase reaction product export Carboxycelecoxib
   Carboxycelecoxib [cytosol] → Carboxycelecoxib [extracellular space]

142. transport of D-Glucuronate Celecoxib Glucuronide
   Celecoxib Glucuronide [extracellular space] → Celecoxib Glucuronide [cytosol]
   Genes: 1105281.3.955_58.peg or 1105281.3.956_58.peg

143. beta-glucuronidase reaction product export Celecoxib
   Celecoxib [cytosol] → Celecoxib [extracellular space]

144. beta-glucuronidase reaction product export Clopidogrel Carboxylic Acid
   Clopidogrel Carboxylic Acid [cytosol] → Clopidogrel Carboxylic Acid [extracellular space]

145. transport of D-Glucuronate Clopidogrel Acyl-Beta-D-Glucuronide
   Clopidogrel Acyl-Beta-D-Glucuronide [extracellular space] → Clopidogrel Acyl-Beta-D-Glucuronide [cytosol]
   Genes: 1105281.3.955_58.peg or 1105281.3.956_58.peg

146. CO2 Transporter via Diffusion
   CO2 [extracellular space] ⇌ CO2 [cytosol]

147. cobalt transport in/out via permease (no H+)
   Co2+ [cytosol] ⇌ Co2+ [extracellular space]
   Genes: SAG0098_RS110030 or SAG0098_RS113630 or SAG0098_RS116250

148. L-carnitine transport via ABC system
   ATP [cytosol] + L-Carnitine [extracellular space] + H2O [cytosol] → ADP [cytosol] + L-Carnitine [cytosol] + H+ [cytosol] + phosphate [cytosol]
   Genes: SAG0098_RS117075 and SAG0098_RS117060 and SAG0098_RS117070 and SAG0098_RS117065

149. beta-glucuronidase reaction product export cerivastatin-M1
   cerivastatin-M1 [cytosol] → cerivastatin-M1 [extracellular space]

150. beta-glucuronidase reaction product export cerivastatin-M23
   cerivastatin-M23 [cytosol] → cerivastatin-M23 [extracellular space]

151. Crotono-betaine ABC transport
   ATP [cytosol] + crotonobetaine [extracellular space] + H2O [cytosol] → ADP [cytosol] + crotonobetaine [cytosol] + H+ [cytosol] + phosphate [cytosol]
   Genes: SAG0098_RS111985 and SAG0098_RS111985 and SAG0098_RS111990

152. transport of D-Glucuronate cerivastatin-M1-glucuronide
   cerivastatin-M1-glucuronide [extracellular space] → cerivastatin-M1-glucuronide [cytosol]
   Genes: 1105281.3.955_58.peg or 1105281.3.956_58.peg

153. transport of D-Glucuronate cerivastatin-M23-glucuronide
   cerivastatin-M23-glucuronide [extracellular space] → cerivastatin-M23-glucuronide [cytosol]
   Genes: 1105281.3.955_58.peg or 1105281.3.956_58.peg

154. L-cysteine transport via ABC system, EC 3.6.3.21
   ATP [cytosol] + L-cysteine [extracellular space] + H2O [cytosol] → ADP [cytosol] + L-cysteine [cytosol] + H+ [cytosol] + phosphate [cytosol]
   Genes: 1105281.3.1795_19.peg or 1105281.3.353_20.peg or 1105281.3.354_19.peg

155. transport of D-Glucuronate Deaminated Amiodarone Glucuronide (M14)
   Deaminated Amiodarone Glucuronide (M14) [extracellular space] → Deaminated Amiodarone Glucuronide (M14) [cytosol]
   Genes: 1105281.3.955_58.peg or 1105281.3.956_58.peg

156. beta-glucuronidase reaction product export Deaminated Amiodarone (M5)
   Deaminated Amiodarone (M5) [cytosol] → Deaminated Amiodarone (M5) [extracellular space]

157. diacetyl transport out via proton antiport
   Diacetyl [cytosol] + H+ [extracellular space] → Diacetyl [extracellular space] + H+ [cytosol]

158. M-diaminopimelic acid ABC transport
   meso-2,6-Diaminoheptanedioate [extracellular space] + ATP [cytosol] + H2O [cytosol] → meso-2,6-Diaminoheptanedioate [cytosol] + ADP [cytosol] + H+ [cytosol] + phosphate [cytosol]

159. transport of D-Glucuronate Diclofenac Acyl Glucuronide
   Diclofenac Acyl Glucuronide [extracellular space] → Diclofenac Acyl Glucuronide [cytosol]
   Genes: 1105281.3.955_58.peg or 1105281.3.956_58.peg